AGORA 1.03 Aneurinibacillus aneurinilyticus ATCC 12856: Pyrimidine synthesis
Organism: Aneurinibacillus aneurinilyticus ATCC 12856
11 reactions and 17 genes.

- 2 ATP + L-glutamine + H2O + Bicarbonate -> 2 ADP + Carbamoyl phosphate + L-glutamate(1-) + 2 H+ + phosphate in the cytosol. Carbamoyl-Phosphate Synthase (Glutamine-Hydrolysing) (EC 6.3.5.5), encoded by g.216026.CDS.4586.
- L-aspartate(1-) + Carbamoyl phosphate -> N-Carbamoyl-L-aspartate + H+ + phosphate in the cytosol. aspartate carbamoyltransferase (EC 2.1.3.2), encoded by g.216026.CDS.5513.
- (S)-dihydroorotate + H2O <-> N-Carbamoyl-L-aspartate + H+ in the cytosol. Dihydroorotase (EC 3.5.2.3), encoded by g.216026.CDS.4012 or g.216026.CDS.3230.
- ATP + L-glutamine + H2O + UTP -> ADP + CTP + L-glutamate(1-) + 2 H+ + phosphate in the cytosol. CTP Synthase (Glutamine) (EC 6.3.4.2), encoded by g.216026.CDS.4586 or g.216026.CDS.5241.
- (S)-dihydroorotate + Ubiquinone-8 -> Orotate + Ubiquinol-8 in the cytosol. dihydoorotic acid dehydrogenase (quinone8), encoded by g.216026.CDS.4505 and g.216026.CDS.4144.
- Orotate + 5-Phospho-alpha-D-ribose 1-diphosphate -> Orotidine 5-phosphate + Diphosphate in the cytosol. Orotidine-5-phosphate pyrophosphate phosphoribosyltransferase, encoded by g.216026.CDS.4732 or g.216026.CDS.2294.
- H+ + Orotidine 5-phosphate -> CO2 + UMP in the cytosol. Orotidine-5-Phosphate Decarboxylase (EC 4.1.1.23), encoded by g.216026.CDS.4351.
- (S)-dihydroorotate + Menaquinone 8 -> Menaquinol 8 + Orotate in the cytosol. dihydroorotic acid (menaquinone-8), encoded by g.216026.CDS.4144 and g.216026.CDS.4505.
- GTP + Thymidine -> dTMP + GDP + H+ in the cytosol. thymidine kinase GTPThymidine, no gene assigned.
- ATP + Uridine -> ADP + H+ + UMP in the cytosol. Uridine Kinase (ATP:Uridine) (EC 2.7.1.213, 2.7.1.48), no gene assigned.
- alpha-D-Ribose 5-phosphate + uracil <-> H2O + Pseudouridine 5-phosphate in the cytosol. yUMP synthetase, encoded by (g.216026.CDS.4731 and g.216026.CDS.2860) or ((g.216026.CDS.3352 or g.216026.CDS.4370 or g.216026.CDS.1100) and unknown genes and g.216026.CDS.3374 and g.216026.CDS.1655 and unknown gene).